Exchange and demand reactions in Coprobacter secundus subsp. similis
Subsystem of 2751153.3 (emmamglass/ProbioticsAndWomensHealth), a genome-scale metabolic model of Coprobacter secundus subsp. similis. It holds 52 reactions.

Boundary reactions, extracellular, both ways: Thyminose; Pyridoxol; Na+; Folate; Phosphate; L-Tryptophan; L-Histidine; L-Glutamate; Fe2+; L-Proline; L-Phenylalanine; Cl-; Nitrate; L-Methionine; Allantoate; Trithionate; Nicotinamide; Tetrathionate; Deoxyuridine; Mn2+; BIOT; L-Leucine; Riboflavin; K+; Mg; L-Valine; H2O; L-Tyrosine; Ca2+; Sulfate; Co2+; Thiamin; Inosine; PAN; methymenaquinol 7; Nitrite; H+; Sulfite; Menaquinol 8; L-Alanine; L-Arginine; L-Asparagine; L-Aspartate; L-Cysteine; L-Glutamine; Glycine; L-Isoleucine; L-Lysine; L-Serine; L-Threonine; D-Glucose.
Boundary reactions, cytosol, leaves the system: Biomass.